AGORA2 Escherichia coli KTE201: Histidine metabolism
Organism: Escherichia coli KTE201
16 reactions and 17 genes.

1. ATP phosphoribosyltransferase, EC 2.4.2.17
   ATP + 5-Phospho-alpha-D-ribose 1-diphosphate => Diphosphate + 1-(5-Phosphoribosyl)-ATP  (cytosol)
   Genes: 1181747.3.3059_1.peg

2. phosphoribosyl-ATP pyrophosphatase, EC 3.6.1.31
   H2O + 1-(5-Phosphoribosyl)-ATP => H+ + Diphosphate + 1-(5-Phosphoribosyl)-AMP  (cytosol)
   Genes: 1181747.3.3066_5_4.peg

3. phosphoribosyl-AMP cyclohydrolase, EC 3.5.4.19
   H2O + 1-(5-Phosphoribosyl)-AMP => 1-(5-Phosphoribosyl)-5-[(5-phosphoribosylamino)methylideneamino]imidazole-4-carboxamide  (cytosol)
   Genes: 1181747.3.3066_5_4.peg

4. 1-(5-phosphoribosyl)-5-[(5-phosphoribosylamino)methylideneamino)imidazole-4-carboxamide isomerase, EC 5.3.1.16
   1-(5-Phosphoribosyl)-5-[(5-phosphoribosylamino)methylideneamino]imidazole-4-carboxamide <=> 5-[(5-phospho-1-deoxyribulos-1-ylamino)methylideneamino]-1-(5-phosphoribosyl)imidazole-4-carboxamide  (cytosol)
   Genes: 1181747.3.3064_6.peg

5. Imidazole-glycerol-3-phosphate synthase, EC 2.4.2.-
   L-glutamine + 5-[(5-phospho-1-deoxyribulos-1-ylamino)methylideneamino]-1-(5-phosphoribosyl)imidazole-4-carboxamide => 5-Amino-1-(5-Phospho-D-ribosyl)imidazole-4-carboxamide + D-erythro-1-(Imidazol-4-yl)glycerol 3-phosphate + L-glutamate + H+  (cytosol)
   Genes: 1181747.3.3063_7.peg

6. imidazoleglycerol-phosphate dehydratase, EC 4.2.1.19
   D-erythro-1-(Imidazol-4-yl)glycerol 3-phosphate => H2O + 3-(Imidazol-4-yl)-2-oxopropyl phosphate  (cytosol)
   Genes: 1181747.3.3062_11_8.peg

7. Histidinol-phosphate aminotransferase (EC 2.6.1.9)
   2-Oxoglutarate + L-Histidinol phosphate <=> L-glutamate + 3-(Imidazol-4-yl)-2-oxopropyl phosphate  (cytosol)
   Genes: 1181747.3.3061_9.peg

8. formimidoylglutamase, EC 3.5.3.8
   N-Formimidoyl-L-glutamate + H2O + H+ => Formamide + L-glutamate  (cytosol)
   Genes: A15C_RS23685

9. histidinol-phosphatase, EC 3.1.3.15
   H2O + L-Histidinol phosphate => L-Histidinol + phosphate  (cytosol)
   Genes: 1181747.3.3062_11_8.peg

10. histidinol dehydrogenase, EC 1.1.1.23
   H2O + L-Histidinol + 2 NAD+ => 3 H+ + L-histidine + 2 NADH  (cytosol)
   Genes: 1181747.3.3060_15.peg

11. Histidine Decarboxylase, EC 4.1.1.22, 4.1.1.28
   H+ + L-histidine => CO2 + Histamine  (cytosol)
   Genes: WP_001005579.1 or A15C_RS12755

12. L-histidinol:NAD+ oxidoreductase
   L-Histidinol + NAD+ <=> H+ + L-Histidinal + NADH  (cytosol)
   Genes: (WP_001297912.1 or A15C_RS02605) or (A15C_RS02605 or WP_001297912.1)

13. L-histidinal:NAD+ oxidoreductase
   H2O + L-Histidinal + NAD+ => 2 H+ + L-histidine + NADH  (cytosol)
   Genes: (A15C_RS02605 or WP_001297912.1) or (A15C_RS02605 or WP_001297912.1)

14. Imidazole Acetaldeyde Dehydrogenase, EC 1.2.1.3
   H2O + imidazole-4-acetaldehyde + NAD+ => 2 H+ + imidazol-4-ylacetate + NADH  (cytosol)
   Genes: WP_000183973.1 or WP_000115964.1 or WP_000153502.1

15. iad[c] amidohydrolase, EC 3.5.1.4
   H2O + Indole-3-acetamide => indole-3-acetate + Ammonium  (cytosol)
   Genes: A15C_RS11915

16. N-Formyl-L-aspartate amidohydrolase
   H2O + N-Formyl-L-aspartate <=> L-aspartate + Formate  (cytosol)
   Genes: A15C_RS04225

Genes: 1181747.3.3059_1.peg, A15C_RS23685, WP_001005579.1, A15C_RS12755, 1181747.3.3060_15.peg, WP_001297912.1, A15C_RS02605, 1181747.3.3062_11_8.peg, 1181747.3.3061_9.peg, 1181747.3.3063_7.peg, WP_000183973.1, WP_000115964.1, WP_000153502.1, A15C_RS11915, A15C_RS04225, 1181747.3.3066_5_4.peg, 1181747.3.3064_6.peg